A KEGG organism pathway
Organism: Faecalibacterium prausnitzii L2-6 (Prokaryotes > Bacteria > Clostridia > Faecalibacterium)
Genes are placed on KEGG's reference pathway by orthology. The organism may not use every step.

Reactions:
- L-Methionine => S-Adenosyl-L-methionine. Orthophosphate + Diphosphate + S-Adenosyl-L-methionine <=> ATP + L-Methionine + H2O (R00177, EC 2.5.1.6). Catalysed by S-adenosylmethionine synthetase: FP2_30640.
- cis-beta-D-Glucosyl-2-hydroxycinnamate => cis-2-Hydroxycinnamate. cis-beta-D-Glucosyl-2-hydroxycinnamate + H2O <=> cis-2-Hydroxycinnamate + D-Glucose (R04998, EC 3.2.1.21). Catalysed by beta-glucosidase: FP2_13740, FP2_13750.

The pathway described above: Biosynthesis of various plant secondary metabolites - Faecalibacterium prausnitzii L2-6
KEGG pathway fpr00999
Class: Metabolism > Biosynthesis of other secondary metabolites
